One subsystem of E. coli iJR904 (bioasp/meneco-pp), a genome-scale metabolic model of an organism or community that the file does not name: 10 reactions.
The model file names no subsystems; reactions are grouped by the subsystem or pathway that their identifiers have in BiGG, VMH, KEGG or MetaCyc, so a group may be only a fragment of its pathway.

1. Acetate kinase, EC 2.7.2.1, 2.7.2.15
   Acetate + ATP C10H12N5O13P3 <=> ADP C10H12N5O10P2 + Acetyl phosphate  (cytosol)

2. Phosphotransacetylase, EC 2.3.1.8
   Acetyl-CoA + Phosphate <=> Acetyl phosphate + Coenzyme A  (cytosol)

3. Acetyl-CoA synthetase, EC 6.2.1.1
   Acetate + ATP C10H12N5O13P3 + Coenzyme A => Diphosphate + AMP C10H12N5O7P + Acetyl-CoA  (cytosol)

4. Acetaldehyde dehydrogenase (acetylating), EC 1.2.1.10
   Acetaldehyde + Coenzyme A + Nicotinamide adenine dinucleotide <=> H+ + Acetyl-CoA + Nicotinamide adenine dinucleotide - reduced  (cytosol)

5. Pyruvate synthase
   Coenzyme A + 2 Flavodoxin semi oxidized + Pyruvate <=> CO2 + H+ + 2 Flavodoxin reduced + Acetyl-CoA  (cytosol)

6. Alcohol dehydrogenase (ethanol), EC 1.1.1.1, 1.1.1.71
   Ethanol + Nicotinamide adenine dinucleotide <=> H+ + Acetaldehyde + Nicotinamide adenine dinucleotide - reduced  (cytosol)

7. D-lactate dehydrogenase, EC 1.1.1.28
   lac-D + Nicotinamide adenine dinucleotide <=> Pyruvate + H+ + Nicotinamide adenine dinucleotide - reduced  (cytosol)

8. Pyruvate formate lyase, EC 2.3.1.54
   Coenzyme A + Pyruvate => Formate + Acetyl-CoA  (cytosol)

9. Formate-hydrogen lyase
   Formate + H+ => CO2 + Hydrogen  (cytosol)

10. Oxaloacetate decarboxylase, EC 1.1.1.38, 1.1.1.40, 4.1.1.3
   H+ + Oxaloacetate => Pyruvate + CO2  (cytosol)

Subsystem: Pyruvate metabolism